Nocardia_farcinica_IFM_10152_SEED_model (yw595/SEED): Exchange and demand reactions
Organism: Nocardia farcinica IFM 10152
74 reactions.

Boundary reactions, extracellular, both ways: L-Methionine S-oxide; Urea; Thiamin; Na+_Na; H2S2O3; Sorbitol; L-Isoleucine; HYXN; Maltose; Ca2+; H2O; D-Glucose; Fumarate; GLUM; L-Methionine; Sulfate; MOPS; Succinate; D-Fructose; Amylotriose; ethanesulfonate; Ferrichrome; Sucrose; Ornithine; L-Valine; Phosphate; Nitrite; NH3; 2-Oxoglutarate; Dulcose; D-Methionine; Cytosine; Fe2+; Ni2+; Mn2+; Mg_Mg; D-Mannose; ocdca; D-Mannitol; Taurine; H+; Zn2+; Arsenite; Co2+; L-Leucine; L-Proline; butanesulfonate; O2; Cu2+; methanesulfonate; Cd2+; L-Arginine; Molybdate; CO2; Hg2+; Isethionate; Sulfoacetate; K+; Arsenate; L-methionine R-oxide; Spermidine; BET; Cl-; TRHL; L-Malate; Maltohexaose; fe3; N-Acetyl-D-glucosamine; Nitrate; Pb; N-Acetyl-D-mannosamine; L-Cysteate; hexanesulfonate.

Boundary reactions, cytosol, both ways: Biomass.